One subsystem of Path2Models BMID000000140812, a genome-scale metabolic model of Tsukamurella paurometabola (strain ATCC 8368 / DSM 20162 / JCM 10117 / NBRC 16120 / NCTC 13040): 44 reactions and 67 genes.
The model assigns no subsystems; reactions are grouped by the KEGG pathway of their KEGG reaction, so a group may be only a fragment of its pathway. Arrows are two-way because the pipeline did not curate directions.

reaction | equation | compartment | EC | gene rule | PMID
Acetyl-CoA:acetyl-CoA C-acetyltransferase | CoA + acetoacetyl-CoA(4-) <-> 2 acetyl-CoA(4-) | intracellular | 2.3.1.16, 2.3.1.9 | Tpau_0341 or Tpau_0428 or Tpau_1265 or Tpau_3820 or Tpau_3822 or Tpau_3832 or Tpau_4182 | -
acetyl-CoA:3-methyl-2-oxobutanoate C-acetyltransferase (thioester-hydrolysing, carboxymethyl-forming) | H2O + acetyl-CoA(4-) + 3-methyl-2-oxobutanoate <-> H(+) + CoA + (2S)-2-isopropylmalate(2-) | intracellular | 2.3.3.13, 4.1.3.12 | Tpau_3988 or MetaCyc_GI2W_4029_MONOMER | -
acetaldehyde:NAD+ oxidoreductase (CoA-acetylating) | H(+) + NADH(2-) + acetyl-CoA(4-) <-> CoA + acetaldehyde + NAD(+) | intracellular | 1.2.1.10 | Tpau_3801 or MetaCyc_GI2W_118_MONOMER or MetaCyc_GI2W_389_MONOMER or MetaCyc_GI2W_1111_MONOMER or MetaCyc_GI2W_2584_MONOMER or MetaCyc_GI2W_2915_MONOMER or MetaCyc_GI2W_3374_MONOMER or MetaCyc_GI2W_3993_MONOMER or MetaCyc_GI2W_4158_MONOMER or MetaCyc_GI2W_4234_MONOMER or MetaCyc_GI2W_4276_MONOMER or MetaCyc_GI2W_3842_MONOMER | -
Acetaldehyde:NAD+ oxidoreductase | H2O + acetaldehyde + NAD(+) <-> 2 H(+) + NADH(2-) + acetate | intracellular | 1.17.1.4, 1.2.1.18, 1.2.1.19, 1.2.1.21, 1.2.1.22, 1.2.1.24, 1.2.1.28, 1.2.1.3, 1.2.1.31, 1.2.1.32, 1.2.1.36, 1.2.1.39, 1.2.1.41, 1.2.1.46, 1.2.1.47, 1.2.1.48, 1.2.1.5, 1.2.1.69, 1.2.1.8, 1.5.1.12 | Tpau_4058 or MetaCyc_GI2W_118_MONOMER or MetaCyc_GI2W_389_MONOMER or MetaCyc_GI2W_1111_MONOMER or MetaCyc_GI2W_2584_MONOMER or MetaCyc_GI2W_2915_MONOMER or MetaCyc_GI2W_3374_MONOMER or MetaCyc_GI2W_3993_MONOMER or MetaCyc_GI2W_4158_MONOMER or MetaCyc_GI2W_4234_MONOMER or MetaCyc_GI2W_4276_MONOMER | -
ATP:acetate phosphotransferase | acetyl phosphate(2-) + ADP <-> acetate + ATP | intracellular | 2.7.2.1, 2.7.2.15 | Tpau_3761 or MetaCyc_GI2W_3802_MONOMER | -
pyruvate:ubiquinone oxidoreductase | H2O + pyruvate + Ubiquinone <-> CO(2) + acetate + Ubiquinol | intracellular | 1.2.5.1 | Tpau_0284 | -
Acetyl-CoA:propanoate CoA-transferase | acetate + propionyl-CoA(4-) <-> acetyl-CoA(4-) + propionate | intracellular | 2.8.3.1 | Tpau_2996 | -
acetyl-CoA:phosphate acetyltransferase | CoA + acetyl phosphate(2-) <-> acetyl-CoA(4-) + phosphate | intracellular | 2.3.1.8 | Tpau_3762 or MetaCyc_GI2W_3803_MONOMER | -
acetyl-CoA:glyoxylate C-acetyltransferase (thioester-hydrolysing, carboxymethyl-forming) | H2O + acetyl-CoA(4-) + glyoxylate <-> H(+) + CoA + (S)-malate | intracellular | 2.3.3.9, 4.1.3.2 | Tpau_2328 or MetaCyc_GI2W_2349_MONOMER | -
(S)-malate hydro-lyase (fumarate-forming) | H2O + fumarate(2-) <-> (S)-malate | intracellular | 4.2.1.2 | Tpau_3120 or Tpau_3124 or MetaCyc_GI2W_3154_MONOMER | -
(S)-Malate:(acceptor) oxidoreductase | H(+) + FAD + (S)-malate <-> H(+) + FADH2 + oxaloacetate | intracellular | 1.1.5.4, 1.1.99.16 | Tpau_1698 | -
GTP:oxaloacetate carboxy-lyase (adding GTP;phosphoenolpyruvate-forming) | H(+) + oxaloacetate + GTP <-> CO(2) + GDP(2-) + phosphoenolpyruvate | intracellular | 4.1.1.32 | Tpau_0372 or Tpau_2536 or MetaCyc_GI2W_376_MONOMER | -
pyruvate:thiamin diphosphate acetaldehydetransferase (decarboxylating) | H(+) + H(+) + pyruvate + Thiamine diphosphate <-> CO(2) + 2-Hydroxyethyl-ThPP | intracellular | 1.2.4.1, 2.2.1.6, 4.1.1.1 | Tpau_2722 or Tpau_2863 or Tpau_2864 or Tpau_4034 or Tpau_0989 or Tpau_2717 or Tpau_3674 | -
R03270 | H(+) + [Dihydrolipoyllysine-residue acetyltransferase] S-acetyldihydrolipoyllysine + Thiamine diphosphate <-> 2-Hydroxyethyl-ThPP + Enzyme N6-(lipoyl)lysine | intracellular | 1.2.4.1 | Tpau_2722 or Tpau_0989 or Tpau_2717 or Tpau_3674 | -
enzyme N6-(dihydrolipoyl)lysine:NAD+ oxidoreductase | H(+) + NADH(2-) + Enzyme N6-(lipoyl)lysine <-> dihydrolipoylprotein + NAD(+) | intracellular | 1.8.1.4 | Tpau_0989 or Tpau_2717 or Tpau_3674 or Tpau_1517 or Tpau_2722 | -
acetyl-CoA:enzyme N6-(dihydrolipoyl)lysine S-acetyltransferase | dihydrolipoylprotein + acetyl-CoA(4-) <-> CoA + [Dihydrolipoyllysine-residue acetyltransferase] S-acetyldihydrolipoyllysine | intracellular | 2.3.1.12 | Tpau_0989 or Tpau_2717 or Tpau_2722 or Tpau_3674 | -
(R)-Lactate:NAD+ oxidoreductase | H(+) + NADH(2-) + pyruvate <-> (R)-lactate + NAD(+) | intracellular | 1.1.1.28 | Tpau_0524 or MetaCyc_GI2W_528_MONOMER | -
(R)-Lactaldehyde:NAD+ 2-oxidoreductase | H2O + NAD(+) + (R)-lactaldehyde <-> 2 H(+) + NADH(2-) + (R)-lactate | intracellular | 1.2.1.21, 1.2.1.23 | - | -
(S)-Lactate:NAD+ oxidoreductase | H(+) + NADH(2-) + pyruvate <-> (S)-lactate + NAD(+) | intracellular | 1.1.1.27 | Tpau_0758 | -
(S)-Lactate:ferricytochrome-c 2-oxidoreductase | 2 H(+) + pyruvate + 2 ferrocytochrome c <-> (S)-lactate + 2 ferricytochrome c | intracellular | 1.1.2.3 | Tpau_0758 | -
(S)-Lactate:oxaloacetate oxidoreductase | pyruvate + (S)-malate <-> (S)-lactate + oxaloacetate | intracellular | 1.1.99.7 | Tpau_0758 | -
(S)-lactate:oxygen 2-oxidoreductase (decarboxylating) | CO(2) + H2O + acetate <-> (S)-lactate + dioxygen | intracellular | 1.13.12.4 | MetaCyc_GI2W_2303_MONOMER | -
(S)-lactaldehyde:NAD+ oxidoreductase | H2O + (S)-lactaldehyde + NAD(+) <-> 2 H(+) + NADH(2-) + (S)-lactate | intracellular | 1.2.1.-, 1.2.1.21, 1.2.1.22 | - | -
(S)-malate:NAD+ oxidoreductase (decarboxylating) | NAD(+) + (S)-malate <-> NADH(2-) + CO(2) + pyruvate | intracellular | 1.1.1.38, 1.1.1.39, 1.1.1.40, 4.1.1.3 | - | -
ITP:oxaloacetate carboxy-lyase (adding ITP; phosphoenolpyruvate-forming) | H(+) + CO(2) + phosphoenolpyruvate + IDP <-> ITP(3-) + oxaloacetate | intracellular | 4.1.1.32, 4.1.1.49 | Tpau_0372 or Tpau_2536 | -
Pyruvate:carbon-dioxide ligase (ADP-forming) | pyruvate + ATP + bicarbonate <-> H(+) + oxaloacetate + ADP + phosphate | intracellular | 6.4.1.1 | Tpau_0937 or MetaCyc_GI2W_945_MONOMER | -
phosphate:oxaloacetate carboxy-lyase (adding phosphate;phosphoenolpyruvate-forming) | H(+) + oxaloacetate + phosphate <-> CO(2) + H2O + phosphoenolpyruvate | intracellular | 4.1.1.31 | Tpau_2536 or Tpau_0372 | -
pyruvate:ferredoxin 2-oxidoreductase (CoA-acetylating) | H(+) + CO(2) + reduced ferredoxin + acetyl-CoA(4-) <-> CoA + oxidized ferredoxin + pyruvate | intracellular | 1.2.7.-, 1.2.7.1 | Tpau_0989 or Tpau_2717 or Tpau_2722 or Tpau_3674 or MetaCyc_GI2W_1801_MONOMER | -
ATP:pyruvate 2-O-phosphotransferase | pyruvate + ATP <-> H(+) + ADP + phosphoenolpyruvate | intracellular | 2.7.1.40 | Tpau_2490 or Tpau_1471 or MetaCyc_GI2W_2516_MONOMER | -
NTP:pyruvate O2-phosphotransferase | pyruvate + ribonucleoside triphosphate <-> ribonucleoside diphosphate + phosphoenolpyruvate | intracellular | 2.7.1.40 | Tpau_2490 | -
ATP:oxaloacetate carboxy-lyase (transphosphorylating;phosphoenolpyruvate-forming) | CO(2) + ADP + phosphoenolpyruvate <-> ATP + oxaloacetate | intracellular | 4.1.1.49 | Tpau_0372 or Tpau_2536 | -
oxaloacetate carboxy-lyase (pyruvate-forming) | H(+) + oxaloacetate <-> CO(2) + pyruvate | intracellular | 1.1.1.38, 1.1.1.40, 4.1.1.-, 4.1.1.3 | Tpau_0937 | -
(S)-Malate:NADP+ oxidoreductase(oxaloacetate-decarboxylating) | CO(2) + pyruvate + NADPH <-> NADP(+) + (S)-malate | intracellular | 1.1.1.38, 1.1.1.39, 1.1.1.40, 4.1.1.3 | - | -
(S)-malate:NAD+ oxidoreductase | H(+) + NADH(2-) + oxaloacetate <-> NAD(+) + (S)-malate | intracellular | 1.1.1.299, 1.1.1.37, 1.1.1.38 | MetaCyc_GI2W_1715_MONOMER | -
Acetaldehyde:NADP+ oxidoreductase | H2O + NADP(+) + acetaldehyde <-> 2 H(+) + acetate + NADPH | intracellular | 1.2.1.3, 1.2.1.4, 1.2.1.5 | Tpau_4058 | -
ATP:acetate adenylyltransferase | H(+) + acetate + ATP <-> diphosphate(3-) + acetyl AMP | intracellular | 6.2.1.1 | Tpau_3071 or Tpau_3916 | -
acetyl adenylate:CoA acetyltransferase | H(+) + AMP + acetyl-CoA(4-) <-> CoA + acetyl AMP | intracellular | 6.2.1.1 | Tpau_3071 or Tpau_3916 | -
diphosphate:acetate phosphotransferase | acetyl phosphate(2-) + phosphate <-> diphosphate(3-) + acetate | intracellular | 2.7.2.12 | Tpau_3761 | -
Acetyl phosphate phosphohydrolase | H2O + acetyl phosphate(2-) <-> H(+) + acetate + phosphate | intracellular | 3.6.1.7 | Tpau_1571 | -
Acetate:CoA ligase (ADP-forming) | CoA + acetate + ATP <-> acetyl-CoA(4-) + ADP + phosphate | intracellular | 6.2.1.13 | Tpau_3071 or Tpau_3916 or MetaCyc_GI2W_1850_MONOMER | -
Acetyl-CoA:carbon-dioxide ligase (ADP-forming) | H(+) + malonyl-CoA(5-) + ADP + phosphate <-> acetyl-CoA(4-) + ATP + bicarbonate | intracellular | 6.4.1.2 | Tpau_0860 or Tpau_1031 or Tpau_3320 | -
Acetyl-CoA:formate C-acetyltransferase | CoA + pyruvate <-> acetyl-CoA(4-) + formate | intracellular | 1.97.1.4, 2.3.1.54 | Tpau_0989 or Tpau_2717 or Tpau_2722 or Tpau_3674 | -
ATP:pyruvate,water phosphotransferase | H2O + pyruvate + ATP <-> 2 H(+) + AMP + phosphoenolpyruvate + phosphate | intracellular | 2.7.9.2 | Tpau_2490 | -
Succinate:ubiquinone oxidoreductase | succinate(2-) + Ubiquinone <-> Ubiquinol + fumarate(2-) | intracellular | 1.3.5.1 | Tpau_0964 or Tpau_0965 or Tpau_0966 or Tpau_0967 | -

Genes: Tpau_4058, MetaCyc_GI2W_118_MONOMER, MetaCyc_GI2W_389_MONOMER, MetaCyc_GI2W_1111_MONOMER, MetaCyc_GI2W_2584_MONOMER, MetaCyc_GI2W_2915_MONOMER, MetaCyc_GI2W_3374_MONOMER, MetaCyc_GI2W_3993_MONOMER, MetaCyc_GI2W_4158_MONOMER, MetaCyc_GI2W_4234_MONOMER, MetaCyc_GI2W_4276_MONOMER, Tpau_2722, Tpau_2863, Tpau_2864, Tpau_4034, Tpau_0989, Tpau_2717, Tpau_3674, Tpau_2490, Tpau_1471, MetaCyc_GI2W_2516_MONOMER, Tpau_1517, Tpau_0372, Tpau_2536, MetaCyc_GI2W_376_MONOMER, Tpau_3120, Tpau_3124, MetaCyc_GI2W_3154_MONOMER, Tpau_0937, MetaCyc_GI2W_945_MONOMER, Tpau_0341, Tpau_0428, Tpau_1265, Tpau_3820, Tpau_3822, Tpau_3832, Tpau_4182, Tpau_3988, MetaCyc_GI2W_4029_MONOMER, Tpau_3801, MetaCyc_GI2W_3842_MONOMER, Tpau_3762, MetaCyc_GI2W_3803_MONOMER, Tpau_3761, MetaCyc_GI2W_3802_MONOMER, Tpau_0524, MetaCyc_GI2W_528_MONOMER, Tpau_1698, Tpau_2328, MetaCyc_GI2W_2349_MONOMER, Tpau_0758, Tpau_0284, Tpau_3071, Tpau_3916, Tpau_2996, Tpau_0860, Tpau_1031, Tpau_3320, Tpau_1571, MetaCyc_GI2W_1801_MONOMER, MetaCyc_GI2W_1850_MONOMER, Tpau_0964, Tpau_0965, Tpau_0966, Tpau_0967, MetaCyc_GI2W_1715_MONOMER, MetaCyc_GI2W_2303_MONOMER

Subsystem: Pyruvate metabolism